One subsystem of 166501.0 (lanl/friendlyNets), a genome-scale metabolic model of Thermobaculum terrenum: 29 reactions and 13 genes.
The model file names no subsystems; reactions are grouped by the subsystem or pathway that their identifiers have in BiGG, VMH, KEGG or MetaCyc, so a group may be only a fragment of its pathway.

- (R)-3-Hydroxyoctanoyl-[acyl-carrier protein] ⇌ (2E)-Octenoyl-[acp] + H2O in the cytosol. (3R)-3-Hydroxybutanoyl-[acyl-carrier-protein] hydro-lyase (EC 2.3.1.85, 2.3.1.86, 4.2.1.58), encoded by ACZ41594.1.
- NADPH + H+ + (2E)-Octenoyl-[acp] → Octanoyl-ACP + NADP in the cytosol. Octanoyl-[acyl-carrier protein]:malonyl-CoA C-acyltransferase(decarboxylating, oxoacyl- and enoyl-reducing and thioester-hydrolysing) (EC 1.3.1.10, 1.3.1.39, 2.3.1.85), encoded by ACZ41883.1.
- Octanoyl-ACP + Malonyl-acyl-carrierprotein- → CO2 + 3-oxodecanoyl-acp + ACP in the cytosol. Octanoyl-[acyl-carrier protein]:malonyl-[acyl-carrier-protein] C-acyltransferase (decarboxylating) (EC 2.3.1.179, 2.3.1.180, 2.3.1.41), encoded by ACZ40944.1 or ACZ42265.1 or ACZ40937.1.
- (R)-3-Hydroxydecanoyl-[acyl-carrier protein] + NADP ⇌ 3-oxodecanoyl-acp + NADPH + H+ in the cytosol. (3R)-3-Hydroxydecanoyl-[acyl-carrier-protein]:NADP+ oxidoreductase (EC 1.1.1.100, 2.3.1.85, 2.3.1.86), encoded by ACZ40935.1.
- H+ + Malonyl-CoA + ACP ⇌ CoA + Malonyl-acyl-carrierprotein- in the cytosol. Malonyl-CoA:[acyl-carrier-protein] S-malonyltransferase (EC 2.3.1.39, 2.3.1.85, 2.3.1.86), encoded by ACZ42547.1 or ACZ42550.1 or ACZ40936.1.
- Malonyl-acyl-carrierprotein- + Butyryl-ACP → 3-Oxohexanoyl-[acp] + CO2 + ACP in the cytosol. butyryl-[acyl-carrier protein]:malonyl-[acyl-carrier-protein] C-acyltransferase (decarboxylating) (EC 2.3.1.179, 2.3.1.180, 2.3.1.41), encoded by ACZ40944.1 or ACZ42265.1 or ACZ40937.1.
- D-3-Hydroxyhexanoyl-[acp] + NADP ⇌ NADPH + 3-Oxohexanoyl-[acp] in the cytosol. (3R)-3-Hydroxyhexanoyl-[acyl-carrier-protein]:NADP+ oxidoreductase (EC 1.1.1.100, 2.3.1.85, 2.3.1.86), encoded by ACZ40935.1.
- Acetyl-CoA + ACP ⇌ CoA + Acetyl-ACP in the cytosol. acetyl-CoA:[acyl-carrier-protein] S-acetyltransferase (EC 2.3.1.179, 2.3.1.180, 2.3.1.38), encoded by ACZ42547.1.
- Acetyl-ACP + Malonyl-acyl-carrierprotein- → CO2 + Acetoacetyl-ACP + ACP in the cytosol. Acyl-[acyl-carrier-protein]:malonyl-[acyl-carrier-protein] C-acyltransferase (decarboxylating) (EC 2.3.1.179, 2.3.1.180, 2.3.1.41), encoded by ACZ40944.1 or ACZ42265.1 or ACZ40937.1.
- NADP + (R)-3-Hydroxybutanoyl-[acyl-carrier protein] ⇌ NADPH + Acetoacetyl-ACP in the cytosol. (3R)-3-Hydroxybutanoyl-[acyl-carrier protein]:NADP+ oxidoreductase (EC 1.1.1.100, 2.3.1.85, 2.3.1.86), encoded by ACZ40935.1.
- Hexanoyl-ACP + H+ + Malonyl-acyl-carrierprotein- → 3-oxooctanoyl-acp + CO2 + ACP in the cytosol. hexanoyl-[acyl-carrier protein]:malonyl-[acyl-carrier-protein] C-acyltransferase (decarboxylating) (EC 2.3.1.179, 2.3.1.180, 2.3.1.41), encoded by ACZ40944.1 or ACZ42265.1 or ACZ40937.1.
- NADP + (R)-3-Hydroxyoctanoyl-[acyl-carrier protein] ⇌ NADPH + H+ + 3-oxooctanoyl-acp in the cytosol. (3R)-3-Hydroxyoctanoyl-[acyl-carrier-protein]:NADP+ oxidoreductase (EC 1.1.1.100, 2.3.1.85, 2.3.1.86), encoded by ACZ40935.1.
- Acetyl-CoA + Malonyl-acyl-carrierprotein- → Acetoacetyl-ACP + CoA + CO2 in the cytosol. FabH (EC 2.3.1.180), encoded by ACZ42551.1.
- Decanoyl-ACP + Malonyl-acyl-carrierprotein- → 3-oxododecanoyl-acp + CO2 + ACP in the cytosol. Decanoyl-[acyl-carrier protein]:malonyl-[acyl-carrier-protein] C-acyltransferase (decarboxylating) (EC 2.3.1.179, 2.3.1.180, 2.3.1.41), encoded by ACZ40944.1 or ACZ42265.1 or ACZ40937.1.
- D-3-Hydroxydodecanoyl-[acp] + NADP ⇌ NADPH + 3-oxododecanoyl-acp in the cytosol. (3R)-3-Hydroxydodecanoyl-[acyl-carrier-protein]:NADP+ oxidoreductase (EC 1.1.1.100, 2.3.1.85, 2.3.1.86), encoded by ACZ40935.1.
- Dodecanoyl-ACP + Malonyl-acyl-carrierprotein- → 3-oxotetradecanoyl-acp + CO2 + ACP in the cytosol. dodecanoyl-[acyl-carrier-protein]:malonyl-[acyl-carrier-protein] C-acyltransferase (decarboxylating) (EC 2.3.1.179, 2.3.1.180, 2.3.1.41), encoded by ACZ40944.1 or ACZ42265.1 or ACZ40937.1.
- NADP + HMA ⇌ NADPH + 3-oxotetradecanoyl-acp in the cytosol. (3R)-3-Hydroxytetradecanoyl-[acyl-carrier-protein]:NADP+ oxidoreductase (EC 1.1.1.100, 2.3.1.85, 2.3.1.86), encoded by ACZ40935.1.
- Myristoyl-ACP + Malonyl-acyl-carrierprotein- → CO2 + 3-oxohexadecanoyl-acp + ACP in the cytosol. Tetradecanoyl-[acyl-carrier protein]:malonyl-[acyl-carrier-protein] C-acyltransferase (decarboxylating) (EC 2.3.1.179, 2.3.1.180, 2.3.1.41), encoded by ACZ40944.1 or ACZ42265.1 or ACZ40937.1.
- R-3-hydroxypalmitoyl-acyl-carrierprotein- + NADP ⇌ 3-oxohexadecanoyl-acp + NADPH in the cytosol. (3R)-3-Hydroxypalmitoyl-[acyl-carrier-protein]:NADP+ oxidoreductase (EC 1.1.1.100, 2.3.1.85, 2.3.1.86), encoded by ACZ40935.1.
- (R)-3-Hydroxybutanoyl-[acyl-carrier protein] ⇌ H2O + But-2-enoyl-[acyl-carrier protein] in the cytosol. (3R)-3-Hydroxybutanoyl-[acyl-carrier-protein] hydro-lyase (EC 4.2.1.58), encoded by ACZ41594.1.
- But-2-enoyl-[acyl-carrier protein] + NADPH + 2 H+ → Butyryl-ACP + NADP in the cytosol. Butyryl-[acyl-carrier protein]:malonyl-CoA C-acyltransferase(decarboxylating, oxoacyl- and enoyl-reducing and thioester-hydrolysing) (EC 1.3.1.10), encoded by ACZ41883.1.
- HMA ⇌ (2E)-Tetradecenoyl-[acp] + H2O in the cytosol. (3R)-3-Hydroxypalmitoyl-[acyl-carrier-protein] hydro-lyase (EC 2.3.1.85, 2.3.1.86, 4.2.1.59), encoded by ACZ41594.1.
- NADPH + 2 H+ + (2E)-Tetradecenoyl-[acp] → NADP + Myristoyl-ACP in the cytosol. Tetradecanoyl-[acyl-carrier protein]:malonyl-CoA C-acyltransferase(decarboxylating, oxoacyl- and enoyl-reducing and thioester-hydrolysing) (EC 1.3.1.10, 2.3.1.85), encoded by ACZ41883.1.
- (2E)-Decenoyl-[acp] + NADPH + 2 H+ → NADP + Decanoyl-ACP in the cytosol. Decanoyl-[acyl-carrier protein]:malonyl-CoA C-acyltransferase(decarboxylating, oxoacyl- and enoyl-reducing and thioester-hydrolysing) (EC 1.3.1.10, 2.3.1.85), encoded by ACZ41883.1.
- D-3-Hydroxyhexanoyl-[acp] ⇌ H2O + (2E)-Hexenoyl-[acp] in the cytosol. (3R)-3-Hydroxybutanoyl-[acyl-carrier-protein] hydro-lyase (EC 2.3.1.85, 2.3.1.86, 4.2.1.58), encoded by ACZ41594.1.
- (2E)-Hexenoyl-[acp] + NADPH + H+ → NADP + Hexanoyl-ACP in the cytosol. Hexanoyl-[acyl-carrier protein]:oxoacyl- and enoyl-reducing and thioester-hydrolysing) (EC 1.3.1.10, 1.3.1.39, 2.3.1.85), encoded by ACZ41883.1.
- D-3-Hydroxydodecanoyl-[acp] ⇌ (2E)-Dodecenoyl-[acp] + H2O in the cytosol. (3R)-3-Hydroxybutanoyl-[acyl-carrier-protein] hydro-lyase (EC 2.3.1.85, 2.3.1.86, 4.2.1.58), encoded by ACZ41594.1.
- NADPH + 2 H+ + (2E)-Dodecenoyl-[acp] → NADP + Dodecanoyl-ACP in the cytosol. Dodecanoyl-[acyl-carrier protein]: malonyl-CoA C-acyltransferase(decarboxylating, oxoacyl- and enoyl-reducing and thioester-hydrolysing) (EC 1.3.1.10, 1.3.1.39, 2.3.1.85), encoded by ACZ41883.1.
- ATP + Acetyl-CoA + H2CO3 → ADP + Phosphate + H+ + Malonyl-CoA in the cytosol. Acetyl-CoA:carbon-dioxide ligase (ADP-forming) (EC 6.4.1.2), encoded by ACZ42702.1 or ACZ42527.1 or ACZ42701.1 or ACZ42527.1.

Subsystem: Fatty acid biosynthesis